Cardiolipin Biosynthesis CL(20:3(11Z,14Z,17Z)/20:5(5Z,8Z,11Z,14Z,17Z)/20:2(11Z,14Z)/16:0) (SMP0337692)

Organism: Mus musculus
Category: Metabolite Pathway / Metabolic

Description:
Cardiolipin (CL) is an important component of the inner mitochondrial membrane where it constitutes about 20% of the total lipid composition. It is essential for the optimal function of numerous enzymes that are involved in mitochondrial energy metabolism (Wikipedia). Cardiolipin biosynthesis occurs mainly in the mitochondria, but there also exists an alternative synthesis route for CDP-diacylglycerol that takes place in the endoplasmic reticulum. This second route may supplement this pathway. All membrane-localized enzymes are coloured dark green in the image. First, dihydroxyacetone phosphate (or glycerone phosphate) from glycolysis is used by the cytosolic enzyme glycerol-3-phosphate dehydrogenase [NAD(+)] to synthesize sn-glycerol 3-phosphate. Second, the mitochondrial outer membrane enzyme glycerol-3-phosphate acyltransferase esterifies an acyl-group to the sn-1 position of sn-glycerol 3-phosphate to form 1-acyl-sn-glycerol 3-phosphate (lysophosphatidic acid or LPA). Third, the enzyme 1-acyl-sn-glycerol-3-phosphate acyltransferase converts LPA into phosphatidic acid (PA or 1,2-diacyl-sn-glycerol 3-phosphate) by esterifying an acyl-group to the sn-2 position of the glycerol backbone. PA is then transferred to the inner mitochondrial membrane to continue cardiolipin synthesis. Fourth, magnesium-dependent phosphatidate cytidylyltransferase catalyzes the conversion of PA into CDP-diacylglycerol. Fifth, CDP-diacylglycerol--glycerol-3-phosphate 3-phosphatidyltransferase synthesizes phosphatidylglycerophosphate (PGP). Sixth, phosphatidylglycerophosphatase and protein-tyrosine phosphatase dephosphorylates PGP to form phosphatidylglycerol (PG). Last, cardiolipin synthase catalyzes the synthesis of cardiolipin by transferring a phosphatidyl group from a second CDP-diacylglycerol to PG. It requires a divalent metal cation cofactor.

References:
PMID 3027100, PMID 3755721, PMID 3015943, PMID 1721057, PMID 16682971, PMID 16141072